Pathway: Biosynthesis of secondary metabolites - Neisseria zalophi (part 1 of 2)
KEGG pathway nzl01110
Organism: Neisseria zalophi (Prokaryotes > Bacteria > Betaproteobacteria > Neisseria)
The steps and any description are KEGG's general ones. This genome's genes are matched to them by orthology.
Only part of this genome's gene assignments is listed here.
Class: Pathway map

## Valine/isoleucine biosynthesis, pyruvate => valine / 2-oxobutanoate => isoleucine (module M00019, complete in this genome)
1. Pyruvate <=> (S)-2-Acetolactate. (S)-2-Acetolactate + CO2 <=> 2 Pyruvate (R00226, EC 2.2.1.6). Catalysed by acetolactate synthase I/II/III large subunit: ilvB (D0T92_09510); acetolactate synthase I/III small subunit: D0T92_09515.
2. (S)-2-Acetolactate <=> 3-Hydroxy-3-methyl-2-oxobutanoic acid (R05071, EC 1.1.1.86). Catalysed by ketol-acid reductoisomerase: D0T92_09525.
3. 3-Hydroxy-3-methyl-2-oxobutanoic acid <=> (R)-2,3-Dihydroxy-3-methylbutanoate. (R)-2,3-Dihydroxy-3-methylbutanoate + NADP+ <=> 3-Hydroxy-3-methyl-2-oxobutanoic acid + NADPH + H+ (R04440, EC 1.1.1.86). Catalysed by ketol-acid reductoisomerase: D0T92_09525.
* Alternative to steps 2-3: (S)-2-Acetolactate => (R)-2,3-Dihydroxy-3-methylbutanoate. (R)-2,3-Dihydroxy-3-methylbutanoate + NADP+ <=> (S)-2-Acetolactate + NADPH + H+ (R04439, EC 1.1.1.86). Catalysed by ketol-acid reductoisomerase: D0T92_09525.
4. (R)-2,3-Dihydroxy-3-methylbutanoate <=> 3-Methyl-2-oxobutanoic acid. (R)-2,3-Dihydroxy-3-methylbutanoate <=> 3-Methyl-2-oxobutanoic acid + H2O (R04441, EC 4.2.1.9). Catalysed by dihydroxy-acid dehydratase: D0T92_10415.
5. 3-Methyl-2-oxobutanoic acid <=> L-Valine. L-Valine + 2-Oxoglutarate <=> 3-Methyl-2-oxobutanoic acid + L-Glutamate (R01214, EC 2.6.1.42). Catalysed by branched-chain amino acid aminotransferase: ilvE (D0T92_07780).
6. New starting compound: 2-Oxobutanoate <=> (S)-2-Aceto-2-hydroxybutanoate. Pyruvate + 2-Oxobutanoate <=> (S)-2-Aceto-2-hydroxybutanoate + CO2 (R08648, EC 2.2.1.6). Catalysed by acetolactate synthase I/II/III large subunit: ilvB; acetolactate synthase I/III small subunit: D0T92_09515.
7. (S)-2-Aceto-2-hydroxybutanoate <=> (R)-3-Hydroxy-3-methyl-2-oxopentanoate (R05069, EC 1.1.1.86). Catalysed by ketol-acid reductoisomerase: D0T92_09525.
8. (R)-3-Hydroxy-3-methyl-2-oxopentanoate <=> (R)-2,3-Dihydroxy-3-methylpentanoate. (R)-2,3-Dihydroxy-3-methylpentanoate + NADP+ <=> (R)-3-Hydroxy-3-methyl-2-oxopentanoate + NADPH + H+ (R05068, EC 1.1.1.86). Catalysed by ketol-acid reductoisomerase: D0T92_09525.
9. (R)-2,3-Dihydroxy-3-methylpentanoate <=> (S)-3-Methyl-2-oxopentanoic acid. (R)-2,3-Dihydroxy-3-methylpentanoate <=> (S)-3-Methyl-2-oxopentanoic acid + H2O (R05070, EC 4.2.1.9). Catalysed by dihydroxy-acid dehydratase: D0T92_10415.
10. (S)-3-Methyl-2-oxopentanoic acid <=> L-Isoleucine. L-Isoleucine + 2-Oxoglutarate <=> (S)-3-Methyl-2-oxopentanoic acid + L-Glutamate (R02199, EC 2.6.1.42). Catalysed by branched-chain amino acid aminotransferase: ilvE.

## Histidine biosynthesis, PRPP => histidine (module M00026, complete in this genome)
1. 5-Phospho-alpha-D-ribose 1-diphosphate <=> 1-(5-Phospho-D-ribosyl)-ATP. 1-(5-Phospho-D-ribosyl)-ATP + Diphosphate <=> ATP + 5-Phospho-alpha-D-ribose 1-diphosphate (R01071, EC 2.4.2.17). Catalysed by ATP phosphoribosyltransferase: D0T92_09760.
2. 1-(5-Phospho-D-ribosyl)-ATP <=> Phosphoribosyl-AMP. 1-(5-Phospho-D-ribosyl)-ATP + H2O <=> Phosphoribosyl-AMP + Diphosphate (R04035, EC 3.6.1.31). Catalysed by phosphoribosyl-ATP pyrophosphohydrolase: D0T92_07440.
3. Phosphoribosyl-AMP <=> 5-(5-Phospho-D-ribosylaminoformimino)-1-(5-phosphoribosyl)-imidazole-4-carboxamide. Phosphoribosyl-AMP + H2O <=> 5-(5-Phospho-D-ribosylaminoformimino)-1-(5-phosphoribosyl)-imidazole-4-carboxamide (R04037, EC 3.5.4.19). Catalysed by phosphoribosyl-AMP cyclohydrolase: D0T92_07445.
4. 5-(5-Phospho-D-ribosylaminoformimino)-1-(5-phosphoribosyl)-imidazole-4-carboxamide <=> N-(5'-Phospho-D-1'-ribulosylformimino)-5-amino-1-(5''-phospho-D-ribosyl)-4-imidazolecarboxamide (R04640, EC 5.3.1.16). Catalysed by phosphoribosylformimino-5-aminoimidazole carboxamide ribotide isomerase: hisA (D0T92_07470).
5. N-(5'-Phospho-D-1'-ribulosylformimino)-5-amino-1-(5''-phospho-D-ribosyl)-4-imidazolecarboxamide <=> D-erythro-1-(Imidazol-4-yl)glycerol 3-phosphate. N-(5'-Phospho-D-1'-ribulosylformimino)-5-amino-1-(5''-phospho-D-ribosyl)-4-imidazolecarboxamide + L-Glutamine <=> D-erythro-1-(Imidazol-4-yl)glycerol 3-phosphate + 1-(5'-Phosphoribosyl)-5-amino-4-imidazolecarboxamide + L-Glutamate (R04558, EC 4.3.2.10). Catalysed by imidazole glycerol-phosphate synthase subunit HisF: hisF (D0T92_07460); imidazole glycerol-phosphate synthase subunit HisH: hisH (D0T92_07475).
6. D-erythro-1-(Imidazol-4-yl)glycerol 3-phosphate <=> 3-(Imidazol-4-yl)-2-oxopropyl phosphate. D-erythro-1-(Imidazol-4-yl)glycerol 3-phosphate <=> 3-(Imidazol-4-yl)-2-oxopropyl phosphate + H2O (R03457, EC 4.2.1.19). Catalysed by imidazoleglycerol-phosphate dehydratase: hisB (D0T92_05305).
7. 3-(Imidazol-4-yl)-2-oxopropyl phosphate <=> L-Histidinol phosphate. L-Histidinol phosphate + 2-Oxoglutarate <=> 3-(Imidazol-4-yl)-2-oxopropyl phosphate + L-Glutamate (R03243, EC 2.6.1.9). Catalysed by histidinol-phosphate aminotransferase: D0T92_05300.
8. L-Histidinol phosphate <=> L-Histidinol. L-Histidinol phosphate + H2O <=> L-Histidinol + Orthophosphate (R03013, EC 3.1.3.15). Catalysed by histidinol-phosphatase: D0T92_05975.
9. L-Histidinol <=> L-Histidinal. L-Histidinol + NAD+ <=> L-Histidinal + NADH + H+ (R03012, EC 1.1.1.23). Catalysed by histidinol dehydrogenase: hisD (D0T92_09770).
10. L-Histidinal <=> L-Histidine. L-Histidinal + H2O + NAD+ <=> L-Histidine + NADH + H+ (R01163, EC 1.1.1.23). Catalysed by histidinol dehydrogenase: hisD.

## Heme biosynthesis, plants and bacteria, glutamate => heme (module M00121, complete in this genome)
1. L-Glutamate <=> L-Glutamyl-tRNA(Glu). tRNA(Glu) + L-Glutamate + ATP <=> L-Glutamyl-tRNA(Glu) + Diphosphate + AMP (R05578, EC 6.1.1.17). Catalysed by glutamyl-tRNA synthetase: D0T92_01135.
2. L-Glutamyl-tRNA(Glu) <=> (S)-4-Amino-5-oxopentanoate. L-Glutamyl-tRNA(Glu) + NADPH + H+ <=> (S)-4-Amino-5-oxopentanoate + tRNA(Glu) + NADP+ (R04109, EC 1.2.1.70). Catalysed by glutamyl-tRNA reductase: D0T92_08975.
3. (S)-4-Amino-5-oxopentanoate <=> 5-Aminolevulinate. 5-Aminolevulinate <=> (S)-4-Amino-5-oxopentanoate (R02272, EC 5.4.3.8). Catalysed by glutamate-1-semialdehyde 2,1-aminomutase: hemL (D0T92_04560).
4. 5-Aminolevulinate <=> Porphobilinogen. 2 5-Aminolevulinate <=> Porphobilinogen + 2 H2O (R00036, EC 4.2.1.24). Catalysed by porphobilinogen synthase: D0T92_05185.
5. Porphobilinogen <=> Hydroxymethylbilane. 4 Porphobilinogen + H2O <=> Hydroxymethylbilane + 4 Ammonia (R00084, EC 2.5.1.61). Catalysed by hydroxymethylbilane synthase: D0T92_05400.
6. Hydroxymethylbilane <=> Uroporphyrinogen III. Hydroxymethylbilane <=> Uroporphyrinogen III + H2O (R03165, EC 4.2.1.75). Catalysed by uroporphyrinogen-III synthase: D0T92_07800.
7. Uroporphyrinogen III <=> Coproporphyrinogen III. Uroporphyrinogen III <=> Coproporphyrinogen III + 4 CO2 (R03197, EC 4.1.1.37). Catalysed by uroporphyrinogen decarboxylase: D0T92_07785.
8. Coproporphyrinogen III <=> Protoporphyrinogen IX. Coproporphyrinogen III + Oxygen <=> Protoporphyrinogen IX + 2 CO2 + 2 H2O (R03220, EC 1.3.3.3). Catalysed by coproporphyrinogen III oxidase: D0T92_07550. Alternatively: Coproporphyrinogen III + 2 S-Adenosyl-L-methionine <=> Protoporphyrinogen IX + 2 CO2 + 2 L-Methionine + 2 5'-Deoxyadenosine (R06895, EC 1.3.98.3). Catalysed by oxygen-independent coproporphyrinogen III oxidase: hemN (D0T92_00110).
9. Protoporphyrinogen IX => Protoporphyrin. Reaction R03222 or R09489 or R12605.
10. Protoporphyrin <=> Heme. Protoporphyrin + Fe2+ <=> Heme + 2 H+ (R00310, EC 4.98.1.1). Catalysed by protoporphyrin/coproporphyrin ferrochelatase: D0T92_10720.

## Siroheme biosynthesis, glutamyl-tRNA => siroheme (module M00846, complete in this genome)
1. L-Glutamyl-tRNA(Glu) <=> (S)-4-Amino-5-oxopentanoate. Reaction R04109 (D0T92_08975), as in step 2 of module M00121.
2. (S)-4-Amino-5-oxopentanoate <=> 5-Aminolevulinate. Reaction R02272 (hemL), as in step 3 of module M00121.
3. 5-Aminolevulinate <=> Porphobilinogen. Reaction R00036 (D0T92_05185), as in step 4 of module M00121.
4. Porphobilinogen <=> Hydroxymethylbilane. Reaction R00084 (D0T92_05400), as in step 5 of module M00121.
5. Hydroxymethylbilane <=> Uroporphyrinogen III. Reaction R03165 (D0T92_07800), as in step 6 of module M00121.
6. Uroporphyrinogen III <=> Precorrin 2. 2 S-Adenosyl-L-methionine + Uroporphyrinogen III <=> 2 S-Adenosyl-L-homocysteine + Precorrin 2 (R03194, EC 2.1.1.107). Catalysed by uroporphyrin-III C-methyltransferase / precorrin-2 dehydrogenase / sirohydrochlorin ferrochelatase: cobA (D0T92_04370); uroporphyrin-III C-methyltransferase: D0T92_07795.
7. Precorrin 2 <=> Sirohydrochlorin. Precorrin 2 + NAD+ <=> Sirohydrochlorin + NADH + H+ (R03947, EC 1.3.1.76). Catalysed by uroporphyrin-III C-methyltransferase / precorrin-2 dehydrogenase / sirohydrochlorin ferrochelatase: cobA.
8. Sirohydrochlorin <=> Siroheme. Siroheme + 2 H+ <=> Fe2+ + Sirohydrochlorin (R02864, EC 4.99.1.4). Catalysed by uroporphyrin-III C-methyltransferase / precorrin-2 dehydrogenase / sirohydrochlorin ferrochelatase: cobA.

## Shikimate pathway, phosphoenolpyruvate + erythrose-4P => chorismate (module M00022, complete in this genome)
1. Phosphoenolpyruvate + D-Erythrose 4-phosphate <=> 2-Dehydro-3-deoxy-D-arabino-heptonate 7-phosphate. Phosphoenolpyruvate + D-Erythrose 4-phosphate + H2O <=> 2-Dehydro-3-deoxy-D-arabino-heptonate 7-phosphate + Orthophosphate (R01826, EC 2.5.1.54). Catalysed by 3-deoxy-7-phosphoheptulonate synthase: D0T92_00310; 3-deoxy-7-phosphoheptulonate synthase: D0T92_02940.
2. 2-Dehydro-3-deoxy-D-arabino-heptonate 7-phosphate <=> 3-Dehydroquinate. 2-Dehydro-3-deoxy-D-arabino-heptonate 7-phosphate <=> 3-Dehydroquinate + Orthophosphate (R03083, EC 4.2.3.4). Catalysed by 3-dehydroquinate synthase: D0T92_02605.
3. 3-Dehydroquinate <=> 3-Dehydroshikimate. 3-Dehydroquinate <=> 3-Dehydroshikimate + H2O (R03084, EC 4.2.1.10). Catalysed by 3-dehydroquinate dehydratase I: D0T92_06720.
4. 3-Dehydroshikimate <=> Shikimate. Shikimate + NADP+ <=> 3-Dehydroshikimate + NADPH + H+ (R02413, EC 1.1.1.25). Catalysed by shikimate dehydrogenase: D0T92_02925.
5. Shikimate <=> Shikimate 3-phosphate. ATP + Shikimate <=> ADP + Shikimate 3-phosphate (R02412, EC 2.7.1.71). Catalysed by shikimate kinase: D0T92_02600.
6. Shikimate 3-phosphate <=> 5-O-(1-Carboxyvinyl)-3-phosphoshikimate. Phosphoenolpyruvate + Shikimate 3-phosphate <=> Orthophosphate + 5-O-(1-Carboxyvinyl)-3-phosphoshikimate (R03460, EC 2.5.1.19). Catalysed by 3-phosphoshikimate 1-carboxyvinyltransferase: aroA (D0T92_05040).
7. 5-O-(1-Carboxyvinyl)-3-phosphoshikimate <=> Chorismate. 5-O-(1-Carboxyvinyl)-3-phosphoshikimate <=> Chorismate + Orthophosphate (R01714, EC 4.2.3.5). Catalysed by chorismate synthase: D0T92_09655.

## Tryptophan biosynthesis, chorismate => tryptophan (module M00023, complete in this genome)
1. Chorismate <=> Anthranilate. Chorismate + Ammonia <=> Anthranilate + Pyruvate + H2O (R00985, EC 4.1.3.27). Catalysed by anthranilate synthase component I: D0T92_10160; anthranilate synthase component II: D0T92_09670. Alternatively: Chorismate + L-Glutamine <=> Anthranilate + Pyruvate + L-Glutamate (R00986, EC 4.1.3.27). Catalysed by anthranilate synthase component I: D0T92_10160; anthranilate synthase component II: D0T92_09670.
2. Anthranilate <=> N-(5-Phospho-D-ribosyl)anthranilate. N-(5-Phospho-D-ribosyl)anthranilate + Diphosphate <=> Anthranilate + 5-Phospho-alpha-D-ribose 1-diphosphate (R01073, EC 2.4.2.18). Catalysed by anthranilate phosphoribosyltransferase: trpD (D0T92_09675).
3. N-(5-Phospho-D-ribosyl)anthranilate <=> 1-(2-Carboxyphenylamino)-1-deoxy-D-ribulose 5-phosphate (R03509, EC 5.3.1.24). Catalysed by phosphoribosylanthranilate isomerase: D0T92_09865.
4. 1-(2-Carboxyphenylamino)-1-deoxy-D-ribulose 5-phosphate <=> Indoleglycerol phosphate. 1-(2-Carboxyphenylamino)-1-deoxy-D-ribulose 5-phosphate <=> Indoleglycerol phosphate + CO2 + H2O (R03508, EC 4.1.1.48). Catalysed by indole-3-glycerol phosphate synthase: trpC (D0T92_01560).
5. Indoleglycerol phosphate <=> L-Tryptophan. L-Serine + Indoleglycerol phosphate <=> L-Tryptophan + D-Glyceraldehyde 3-phosphate + H2O (R02722, EC 4.2.1.20). Catalysed by tryptophan synthase alpha chain: D0T92_07935; tryptophan synthase beta chain: trpB (D0T92_09870).

## Glyoxylate cycle (module M00012, complete in this genome)
1. Acetyl-CoA + Oxaloacetate <=> Citrate. Citrate + CoA <=> Acetyl-CoA + H2O + Oxaloacetate (R00351, EC 2.3.3.1, 2.3.3.5). Catalysed by citrate synthase: gltA (D0T92_03840); 2-methylcitrate synthase: D0T92_09585.
2. Citrate <=> cis-Aconitate. Citrate <=> cis-Aconitate + H2O (R01325, EC 4.2.1.3). Catalysed by aconitate hydratase 2 / 2-methylisocitrate dehydratase: acnB (D0T92_04330).
3. cis-Aconitate <=> Isocitrate. Isocitrate <=> cis-Aconitate + H2O (R01900, EC 4.2.1.3). Catalysed by aconitate hydratase 2 / 2-methylisocitrate dehydratase: acnB.
4. Isocitrate <=> Glyoxylate. Isocitrate <=> Succinate + Glyoxylate (R00479, EC 4.1.3.1). Catalysed by isocitrate/methylisocitrate lyase: D0T92_01615.
5. Acetyl-CoA + Glyoxylate <=> (S)-Malate. (S)-Malate + CoA <=> Acetyl-CoA + H2O + Glyoxylate (R00472, EC 2.3.3.9). Catalysed by malate synthase: D0T92_05860.
6. (S)-Malate <=> Oxaloacetate. (S)-Malate + NAD+ <=> Oxaloacetate + NADH + H+ (R00342, EC 1.1.1.37). Catalysed by malate dehydrogenase: D0T92_03870.

## Threonine biosynthesis, aspartate => homoserine => threonine (module M00018, complete in this genome)
1. L-Aspartate <=> 4-Phospho-L-aspartate. ATP + L-Aspartate <=> ADP + 4-Phospho-L-aspartate (R00480, EC 2.7.2.4). Catalysed by aspartate kinase: D0T92_07215.
2. 4-Phospho-L-aspartate <=> L-Aspartate 4-semialdehyde. L-Aspartate 4-semialdehyde + Orthophosphate + NADP+ <=> 4-Phospho-L-aspartate + NADPH + H+ (R02291, EC 1.2.1.11). Catalysed by aspartate-semialdehyde dehydrogenase: asd (D0T92_00745).
3. L-Aspartate 4-semialdehyde <=> L-Homoserine. L-Homoserine + NAD+ <=> L-Aspartate 4-semialdehyde + NADH + H+ (R01773, EC 1.1.1.3). Catalysed by homoserine dehydrogenase: D0T92_04605. Alternatively: L-Homoserine + NADP+ <=> L-Aspartate 4-semialdehyde + NADPH + H+ (R01775, EC 1.1.1.3). Catalysed by homoserine dehydrogenase: D0T92_04605.
4. L-Homoserine <=> O-Phospho-L-homoserine. ATP + L-Homoserine <=> ADP + O-Phospho-L-homoserine (R01771, EC 2.7.1.39). Catalysed by homoserine kinase type II: thrB (D0T92_00090).
5. O-Phospho-L-homoserine <=> L-Threonine. O-Phospho-L-homoserine + H2O <=> L-Threonine + Orthophosphate (R01466, EC 4.2.3.1). Catalysed by threonine synthase: D0T92_08990.

## Leucine biosynthesis, 2-oxoisovalerate => 2-oxoisocaproate (module M00432, complete in this genome)
1. 3-Methyl-2-oxobutanoic acid + Acetyl-CoA <=> alpha-Isopropylmalate. alpha-Isopropylmalate + CoA <=> Acetyl-CoA + 3-Methyl-2-oxobutanoic acid + H2O (R01213, EC 2.3.3.13). Catalysed by 2-isopropylmalate synthase: D0T92_05130.
2. alpha-Isopropylmalate <=> (2R,3S)-3-Isopropylmalate. alpha-Isopropylmalate <=> 2-Isopropylmaleate + H2O (R03968, EC 4.2.1.33). Catalysed by 3-isopropylmalate/(R)-2-methylmalate dehydratase large subunit: leuC (D0T92_05620); 3-isopropylmalate/(R)-2-methylmalate dehydratase small subunit: leuD (D0T92_05635). Then: (2R,3S)-3-Isopropylmalate <=> 2-Isopropylmaleate + H2O (R04001, EC 4.2.1.33). Catalysed by 3-isopropylmalate/(R)-2-methylmalate dehydratase large subunit: leuC; 3-isopropylmalate/(R)-2-methylmalate dehydratase small subunit: leuD.
3. (2R,3S)-3-Isopropylmalate => 4-Methyl-2-oxopentanoate. (2R,3S)-3-Isopropylmalate + NAD+ <=> (2S)-2-Isopropyl-3-oxosuccinate + NADH + H+ (R04426, EC 1.1.1.85). Catalysed by 3-isopropylmalate dehydrogenase: leuB (D0T92_05455). Then: 4-Methyl-2-oxopentanoate + CO2 <=> (2S)-2-Isopropyl-3-oxosuccinate (R01652). Non-enzymatic.

## dTDP-L-Rha biosynthesis, Glc-1P => dTDP-L-Rha (module M00793, complete in this genome)
1. D-Glucose 1-phosphate <=> dTDP-glucose. dTTP + D-Glucose 1-phosphate <=> Diphosphate + dTDP-glucose (R02328, EC 2.7.7.24). Catalysed by glucose-1-phosphate thymidylyltransferase: rfbA (D0T92_11155).
2. dTDP-glucose <=> dTDP-4-oxo-6-deoxy-D-glucose. dTDP-glucose <=> dTDP-4-oxo-6-deoxy-D-glucose + H2O (R06513, EC 4.2.1.46). Catalysed by dTDP-glucose 4,6-dehydratase: rfbB (D0T92_11150).
3. dTDP-4-oxo-6-deoxy-D-glucose <=> dTDP-4-dehydro-beta-L-rhamnose (R06514, EC 5.1.3.13). Catalysed by dTDP-4-dehydrorhamnose 3,5-epimerase: rfbC (D0T92_11160).
4. dTDP-4-dehydro-beta-L-rhamnose <=> dTDP-L-rhamnose. dTDP-L-rhamnose + NADP+ <=> dTDP-4-dehydro-beta-L-rhamnose + NADPH + H+ (R02777, EC 1.1.1.133). Catalysed by dTDP-4-dehydrorhamnose reductase: rfbD (D0T92_05615).

## Phenylalanine biosynthesis, chorismate => phenylpyruvate => phenylalanine (module M00024, complete in this genome)
1. Chorismate <=> Prephenate (R01715, EC 5.4.99.5). Catalysed by chorismate mutase / prephenate dehydratase: D0T92_03180.
2. Prephenate <=> Phenylpyruvate. Prephenate <=> Phenylpyruvate + H2O + CO2 (R01373, EC 4.2.1.51). Catalysed by chorismate mutase / prephenate dehydratase: D0T92_03180.
3. Phenylpyruvate <=> L-Phenylalanine. L-Phenylalanine + 2-Oxoglutarate <=> Phenylpyruvate + L-Glutamate (R00694, EC 2.6.1.1, 2.6.1.57, 2.6.1.9). Catalysed by aspartate aminotransferase: D0T92_08030; histidinol-phosphate aminotransferase: D0T92_05300; aromatic-amino-acid transaminase: D0T92_07055.

## Cysteine biosynthesis, serine => cysteine (module M00021, complete in this genome)
1. L-Serine <=> O-Acetyl-L-serine. L-Serine + Acetyl-CoA <=> O-Acetyl-L-serine + CoA (R00586, EC 2.3.1.30). Catalysed by serine O-acetyltransferase: cysE (D0T92_02855).
2. O-Acetyl-L-serine + Hydrogen sulfide <=> L-Cysteine. O-Acetyl-L-serine + Hydrogen sulfide <=> L-Cysteine + Acetate (R00897, EC 2.5.1.47). Catalysed by cysteine synthase: cysK (D0T92_06510).

## Riboflavin biosynthesis, plants and bacteria, GTP => riboflavin/FMN/FAD (module M00125, partly present)
1. GTP <=> 2,5-Diamino-6-(5-phospho-D-ribosylamino)pyrimidin-4(3H)-one. GTP + 4 H2O <=> Formate + 2,5-Diamino-6-(5-phospho-D-ribosylamino)pyrimidin-4(3H)-one + 2 Orthophosphate (R00425, EC 3.5.4.25). Catalysed by GTP cyclohydrolase II: ribA (D0T92_05890); 3,4-dihydroxy 2-butanone 4-phosphate synthase / GTP cyclohydrolase II: ribB (D0T92_08485).
2. 2,5-Diamino-6-(5-phospho-D-ribosylamino)pyrimidin-4(3H)-one <=> 5-Amino-6-(5'-phosphoribosylamino)uracil. 2,5-Diamino-6-(5-phospho-D-ribosylamino)pyrimidin-4(3H)-one + H2O <=> 5-Amino-6-(5'-phosphoribosylamino)uracil + Ammonia (R03459, EC 3.5.4.26). Catalysed by diaminohydroxyphosphoribosylaminopyrimidine deaminase / 5-amino-6-(5-phosphoribosylamino)uracil reductase: ribD (D0T92_00365).
3. 5-Amino-6-(5'-phosphoribosylamino)uracil <=> 5-Amino-6-(5'-phospho-D-ribitylamino)uracil. 5-Amino-6-(5'-phospho-D-ribitylamino)uracil + NADP+ <=> 5-Amino-6-(5'-phosphoribosylamino)uracil + NADPH + H+ (R03458, EC 1.1.1.193). Catalysed by diaminohydroxyphosphoribosylaminopyrimidine deaminase / 5-amino-6-(5-phosphoribosylamino)uracil reductase: ribD.
4. 5-Amino-6-(5'-phospho-D-ribitylamino)uracil <=> 5-Amino-6-(1-D-ribitylamino)uracil. Reaction R07280.
5. New starting compound: D-Ribulose 5-phosphate <=> L-3,4-Dihydroxybutan-2-one 4-phosphate. D-Ribulose 5-phosphate <=> L-3,4-Dihydroxybutan-2-one 4-phosphate + Formate (R07281, EC 4.1.99.12). Catalysed by 3,4-dihydroxy 2-butanone 4-phosphate synthase / GTP cyclohydrolase II: ribB.
6. 5-Amino-6-(1-D-ribitylamino)uracil + L-3,4-Dihydroxybutan-2-one 4-phosphate <=> 6,7-Dimethyl-8-(D-ribityl)lumazine. 5-Amino-6-(1-D-ribitylamino)uracil + L-3,4-Dihydroxybutan-2-one 4-phosphate <=> 6,7-Dimethyl-8-(D-ribityl)lumazine + 2 H2O + Orthophosphate (R04457, EC 2.5.1.78). Catalysed by 6,7-dimethyl-8-ribityllumazine synthase: D0T92_06900.
7. 6,7-Dimethyl-8-(D-ribityl)lumazine <=> Riboflavin. 2 6,7-Dimethyl-8-(D-ribityl)lumazine <=> Riboflavin + 5-Amino-6-(1-D-ribitylamino)uracil (R00066, EC 2.5.1.9). Catalysed by riboflavin synthase: D0T92_10565.
8. Riboflavin <=> FMN. ATP + Riboflavin <=> ADP + FMN (R00549, EC 2.7.1.26). Catalysed by riboflavin kinase / FMN adenylyltransferase: D0T92_08490.
9. FMN <=> FAD. ATP + FMN <=> Diphosphate + FAD (R00161, EC 2.7.7.2). Catalysed by riboflavin kinase / FMN adenylyltransferase: D0T92_08490.

## C5 isoprenoid biosynthesis, non-mevalonate pathway (module M00096, partly present)
1. D-Glyceraldehyde 3-phosphate + Pyruvate <=> 1-Deoxy-D-xylulose 5-phosphate. Pyruvate + D-Glyceraldehyde 3-phosphate <=> 1-Deoxy-D-xylulose 5-phosphate + CO2 (R05636, EC 2.2.1.7). Catalysed by 1-deoxy-D-xylulose-5-phosphate synthase: D0T92_01095.
2. 1-Deoxy-D-xylulose 5-phosphate <=> 2-C-Methyl-D-erythritol 4-phosphate. 2-C-Methyl-D-erythritol 4-phosphate + NADP+ <=> 1-Deoxy-D-xylulose 5-phosphate + NADPH + H+ (R05688, EC 1.1.1.267). Catalysed by 1-deoxy-D-xylulose-5-phosphate reductoisomerase: D0T92_02010.
3. 2-C-Methyl-D-erythritol 4-phosphate <=> 4-(Cytidine 5'-diphospho)-2-C-methyl-D-erythritol. 2-C-Methyl-D-erythritol 4-phosphate + CTP <=> 4-(Cytidine 5'-diphospho)-2-C-methyl-D-erythritol + Diphosphate (R05633, EC 2.7.7.60). Catalysed by 2-C-methyl-D-erythritol 4-phosphate cytidylyltransferase: D0T92_05870.
4. 4-(Cytidine 5'-diphospho)-2-C-methyl-D-erythritol <=> 2-Phospho-4-(cytidine 5'-diphospho)-2-C-methyl-D-erythritol. 4-(Cytidine 5'-diphospho)-2-C-methyl-D-erythritol + ATP <=> 2-Phospho-4-(cytidine 5'-diphospho)-2-C-methyl-D-erythritol + ADP (R05634, EC 2.7.1.148). Catalysed by 4-diphosphocytidyl-2-C-methyl-D-erythritol kinase: D0T92_04395.
5. 2-Phospho-4-(cytidine 5'-diphospho)-2-C-methyl-D-erythritol <=> 2-C-Methyl-D-erythritol 2,4-cyclodiphosphate. 2-Phospho-4-(cytidine 5'-diphospho)-2-C-methyl-D-erythritol <=> 2-C-Methyl-D-erythritol 2,4-cyclodiphosphate + CMP (R05637, EC 4.6.1.12). Catalysed by 2-C-methyl-D-erythritol 2,4-cyclodiphosphate synthase: D0T92_08545.
6. 2-C-Methyl-D-erythritol 2,4-cyclodiphosphate <=> 1-Hydroxy-2-methyl-2-butenyl 4-diphosphate. 2-C-Methyl-D-erythritol 2,4-cyclodiphosphate + 2 Reduced ferredoxin <=> 1-Hydroxy-2-methyl-2-butenyl 4-diphosphate + H2O + 2 Oxidized ferredoxin (R08689, EC 1.17.7.1). Catalysed by (E)-4-hydroxy-3-methylbut-2-enyl-diphosphate synthase: D0T92_05545. Alternatively: 1-Hydroxy-2-methyl-2-butenyl 4-diphosphate + H2O + Oxidized flavodoxin <=> 2-C-Methyl-D-erythritol 2,4-cyclodiphosphate + Reduced flavodoxin (R10859, EC 1.17.7.3). Catalysed by (E)-4-hydroxy-3-methylbut-2-enyl-diphosphate synthase: D0T92_05545.
7. 1-Hydroxy-2-methyl-2-butenyl 4-diphosphate <=> Isopentenyl diphosphate. 1-Hydroxy-2-methyl-2-butenyl 4-diphosphate + 2 Reduced ferredoxin + 2 H+ <=> Isopentenyl diphosphate + 2 Oxidized ferredoxin + H2O (R05884, EC 1.17.7.4). Catalysed by 4-hydroxy-3-methylbut-2-en-1-yl diphosphate reductase: D0T92_02815.
8. Isopentenyl diphosphate <=> Dimethylallyl diphosphate. Reaction R01123.

## Lysine biosynthesis, DAP aminotransferase pathway, aspartate => lysine (module M00527, partly present)
1. L-Aspartate <=> 4-Phospho-L-aspartate. Reaction R00480 (D0T92_07215), as in step 1 of module M00018.
2. 4-Phospho-L-aspartate <=> L-Aspartate 4-semialdehyde. Reaction R02291 (asd), as in step 2 of module M00018.
3. L-Aspartate 4-semialdehyde <=> (2S,4S)-4-Hydroxy-2,3,4,5-tetrahydrodipicolinate. L-Aspartate 4-semialdehyde + Pyruvate <=> (2S,4S)-4-Hydroxy-2,3,4,5-tetrahydrodipicolinate + H2O (R10147, EC 4.3.3.7). Catalysed by 4-hydroxy-tetrahydrodipicolinate synthase: D0T92_02805.
4. (2S,4S)-4-Hydroxy-2,3,4,5-tetrahydrodipicolinate <=> 2,3,4,5-Tetrahydrodipicolinate. 2,3,4,5-Tetrahydrodipicolinate + NAD+ + H2O <=> (2S,4S)-4-Hydroxy-2,3,4,5-tetrahydrodipicolinate + NADH + H+ (R04198, EC 1.17.1.8). Catalysed by 4-hydroxy-tetrahydrodipicolinate reductase: D0T92_05705. Alternatively: 2,3,4,5-Tetrahydrodipicolinate + NADP+ + H2O <=> (2S,4S)-4-Hydroxy-2,3,4,5-tetrahydrodipicolinate + NADPH + H+ (R04199, EC 1.17.1.8). Catalysed by 4-hydroxy-tetrahydrodipicolinate reductase: D0T92_05705.
5. 2,3,4,5-Tetrahydrodipicolinate <=> LL-2,6-Diaminoheptanedioate. Reaction R07613.
6. LL-2,6-Diaminoheptanedioate <=> meso-2,6-Diaminoheptanedioate (R02735, EC 5.1.1.7). Catalysed by diaminopimelate epimerase: D0T92_06495.
7. meso-2,6-Diaminoheptanedioate <=> L-Lysine. meso-2,6-Diaminoheptanedioate <=> L-Lysine + CO2 (R00451, EC 4.1.1.20). Catalysed by diaminopimelate decarboxylase: lysA (D0T92_02125).

## Ubiquinone biosynthesis, prokaryotes, chorismate (+ polyprenyl-PP) => ubiquinol (module M00117, partly present)
1. Chorismate <=> 4-Hydroxybenzoate. 4-Hydroxybenzoate + Pyruvate <=> Chorismate (R01302, EC 4.1.3.40). Catalysed by chorismate lyase: D0T92_10005.
2. 4-Hydroxybenzoate + all-trans-Polyprenyl diphosphate <=> 4-Hydroxy-3-polyprenylbenzoate. all-trans-Polyprenyl diphosphate + 4-Hydroxybenzoate <=> 4-Hydroxy-3-polyprenylbenzoate + Diphosphate (R05000, EC 2.5.1.39). Catalysed by 4-hydroxybenzoate polyprenyltransferase: D0T92_10010.
3. 4-Hydroxy-3-polyprenylbenzoate <=> 2-Polyprenylphenol. 2-Polyprenylphenol + CO2 <=> 4-Hydroxy-3-polyprenylbenzoate (R04985, EC 4.1.1.98). Catalysed by 4-hydroxy-3-polyprenylbenzoate decarboxylase: D0T92_04225; flavin prenyltransferase: D0T92_06585.
4. 2-Polyprenylphenol <=> 2-Polyprenyl-6-hydroxyphenol. 2-Polyprenylphenol + NADPH + H+ + Oxygen <=> 2-Polyprenyl-6-hydroxyphenol + NADP+ + H2O (R08768, EC 1.14.13.240). Catalysed by 2-polyprenylphenol 6-hydroxylase: D0T92_07570.
5. 2-Polyprenyl-6-hydroxyphenol <=> 2-Polyprenyl-6-methoxyphenol. 2-Polyprenyl-6-hydroxyphenol + S-Adenosyl-L-methionine <=> 2-Polyprenyl-6-methoxyphenol + S-Adenosyl-L-homocysteine (R08769, EC 2.1.1.222). Catalysed by 2-polyprenyl-6-hydroxyphenyl methylase / 3-demethylubiquinone-9 3-methyltransferase: ubiG (D0T92_09805).
6. 2-Polyprenyl-6-methoxyphenol <=> 2-Methoxy-6-all-trans-polyprenyl-1,4-benzoquinol. Reaction R12658.
7. 2-Methoxy-6-all-trans-polyprenyl-1,4-benzoquinol <=> 5-Methoxy-2-methyl-3-(all-trans-polyprenyl)benzene-1,4-diol. S-Adenosyl-L-methionine + 2-Methoxy-6-all-trans-polyprenyl-1,4-benzoquinol <=> S-Adenosyl-L-homocysteine + 5-Methoxy-2-methyl-3-(all-trans-polyprenyl)benzene-1,4-diol (R09737, EC 2.1.1.201). Catalysed by demethylmenaquinone methyltransferase / 2-methoxy-6-polyprenyl-1,4-benzoquinol methylase: ubiE (D0T92_06940).
8. 5-Methoxy-2-methyl-3-(all-trans-polyprenyl)benzene-1,4-diol <=> 3-Demethylubiquinol. Reaction R12067.
9. 3-Demethylubiquinol <=> Ubiquinol. S-Adenosyl-L-methionine + 3-Demethylubiquinol <=> S-Adenosyl-L-homocysteine + Ubiquinol (R12657, EC 2.1.1.64). Catalysed by 2-polyprenyl-6-hydroxyphenyl methylase / 3-demethylubiquinone-9 3-methyltransferase: ubiG.

## Ornithine-ammonia cycle (module M00978, partly present)
1. Ammonia <=> L-Glutamine. ATP + L-Glutamate + Ammonia <=> ADP + Orthophosphate + L-Glutamine (R00253, EC 6.3.1.2). Catalysed by glutamine synthetase: glnA (D0T92_03950).
2. L-Glutamine <=> Carbamoyl phosphate. 2 ATP + L-Glutamine + HCO3- + H2O <=> 2 ADP + Orthophosphate + L-Glutamate + Carbamoyl phosphate (R00575, EC 6.3.5.5). Catalysed by carbamoyl-phosphate synthase large subunit: D0T92_00425, D0T92_00590; carbamoyl-phosphate synthase small subunit: D0T92_01875.
3. Carbamoyl phosphate <=> L-Citrulline. Carbamoyl phosphate + L-Ornithine <=> Orthophosphate + L-Citrulline (R01398, EC 2.1.3.3). Catalysed by ornithine carbamoyltransferase: argF (D0T92_03685).
4. L-Citrulline <=> N-(L-Arginino)succinate. ATP + L-Citrulline + L-Aspartate <=> AMP + Diphosphate + N-(L-Arginino)succinate (R01954, EC 6.3.4.5). Catalysed by argininosuccinate synthase: D0T92_09560.
5. N-(L-Arginino)succinate <=> L-Arginine. N-(L-Arginino)succinate <=> Fumarate + L-Arginine (R01086, EC 4.3.2.1). Catalysed by argininosuccinate lyase: argH (D0T92_06530).
6. L-Arginine <=> CO2 + Ammonia. Reaction R13308.

## Pantothenate biosynthesis, valine/L-aspartate => pantothenate (module M00119, partly present)
1. L-Valine <=> 3-Methyl-2-oxobutanoic acid. Reaction R01214 (ilvE), as in step 5 of module M00019.
2. 3-Methyl-2-oxobutanoic acid <=> 2-Dehydropantoate. 5,10-Methylenetetrahydrofolate + 3-Methyl-2-oxobutanoic acid + H2O <=> Tetrahydrofolate + 2-Dehydropantoate (R01226, EC 2.1.2.11). Catalysed by 3-methyl-2-oxobutanoate hydroxymethyltransferase: panB (D0T92_08285).
3. 2-Dehydropantoate <=> (R)-Pantoate. Reaction R02472.
4. New starting compound: L-Aspartate <=> beta-Alanine. L-Aspartate <=> beta-Alanine + CO2 (R00489, EC 4.1.1.11). Catalysed by aspartate 1-decarboxylase: D0T92_05740.
5. (R)-Pantoate + beta-Alanine <=> Pantothenate. ATP + (R)-Pantoate + beta-Alanine <=> AMP + Diphosphate + Pantothenate (R02473, EC 6.3.2.1). Catalysed by pantoate--beta-alanine ligase: D0T92_08290.

## C10-C20 isoprenoid biosynthesis, bacteria (module M00364, partly present)
1. Dimethylallyl diphosphate + Isopentenyl diphosphate <=> Geranyl diphosphate. Dimethylallyl diphosphate + Isopentenyl diphosphate <=> Diphosphate + Geranyl diphosphate (R01658, EC 2.5.1.1). Catalysed by farnesyl diphosphate synthase: D0T92_01010.
2. Geranyl diphosphate + Isopentenyl diphosphate <=> trans,trans-Farnesyl diphosphate. Geranyl diphosphate + Isopentenyl diphosphate <=> Diphosphate + trans,trans-Farnesyl diphosphate (R02003, EC 2.5.1.10). Catalysed by farnesyl diphosphate synthase: D0T92_01010.
3. trans,trans-Farnesyl diphosphate + Isopentenyl diphosphate <=> Geranylgeranyl diphosphate. Reaction R02061.

## Further reactions
* Geranylgeranyl diphosphate <=> Prephytoene diphosphate. 2 Geranylgeranyl diphosphate <=> Diphosphate + Prephytoene diphosphate (R02065, EC 2.5.1.32). Catalysed by 15-cis-phytoene synthase: hpnD (D0T92_06760).
* Prephytoene diphosphate <=> 15-cis-Phytoene. Prephytoene diphosphate <=> Diphosphate + 15-cis-Phytoene (R04218, EC 2.5.1.32). Catalysed by 15-cis-phytoene synthase: hpnD.
* Acetyl-CoA <=> Acetoacetyl-CoA. 2 Acetyl-CoA <=> CoA + Acetoacetyl-CoA (R00238, EC 2.3.1.9). Catalysed by acetyl-CoA C-acetyltransferase: D0T92_08735.
* trans-Anhydromevalonate 5-phosphate <=> Isopentenyl phosphate. trans-Anhydromevalonate 5-phosphate <=> Isopentenyl phosphate + CO2 (R12895, EC 4.1.1.126). Catalysed by flavin prenyltransferase: D0T92_06585.
* 2-Phosphoglycolate <=> Glycolate. 2-Phosphoglycolate + H2O <=> Glycolate + Orthophosphate (R01334, EC 3.1.3.18). Catalysed by phosphoglycolate phosphatase: D0T92_00285, D0T92_07275.
* Hydrogen peroxide <=> Oxygen. 2 Hydrogen peroxide <=> Oxygen + 2 H2O (R00009, EC 1.11.1.6). Catalysed by catalase: D0T92_00190.
* Glycine <=> L-Serine. 5,10-Methylenetetrahydrofolate + Glycine + H2O <=> Tetrahydrofolate + L-Serine (R00945, EC 2.1.2.1). Catalysed by glycine hydroxymethyltransferase: D0T92_08210.
* Hydroxypyruvate <=> D-Glycerate. D-Glycerate + NAD+ <=> Hydroxypyruvate + NADH + H+ (R01388, EC 1.1.1.29). Catalysed by glycerate dehydrogenase: D0T92_01530.
* Glycine <=> Ammonia. Glycine + Tetrahydrofolate + NAD+ <=> 5,10-Methylenetetrahydrofolate + Ammonia + CO2 + NADH + H+ (R01221, EC 1.4.1.27). Catalysed by glycine cleavage system P protein (glycine dehydrogenase): gcvP (D0T92_09435); dihydrolipoyl dehydrogenase: lpdA (D0T92_03820), lpdA (D0T92_06850), D0T92_10285; glycine cleavage system T protein (aminomethyltransferase): gcvT (D0T92_03315); glycine cleavage system H protein: gcvH (D0T92_03295).
* Demethylmenaquinol <=> Menaquinol. Demethylmenaquinol + S-Adenosyl-L-methionine <=> Menaquinol + S-Adenosyl-L-homocysteine (R09736, EC 2.1.1.163). Catalysed by demethylmenaquinone methyltransferase / 2-methoxy-6-polyprenyl-1,4-benzoquinol methylase: ubiE.
* D-Mannose 6-phosphate <=> D-Mannose 1-phosphate (R01818, EC 5.4.2.8). Catalysed by phosphomannomutase / phosphoglucomutase: D0T92_08365.
